Cardiolipin Biosynthesis CL(i-15:0/a-17:0/20:0/i-22:0) (SMP0422329)

Organism: Mus musculus
Category: Metabolite Pathway / Metabolic

Reactions among these elements
1. Dihydroxyacetone phosphate + NADH => Glycerol 3-phosphate + NAD; catalysed by Glycerol-3-phosphate dehydrogenase [NAD(+)], cytoplasmic (Gpd1)
2. Isopentadecanoyl-CoA + Glycerol 3-phosphate => Coenzyme A + LysoPA(i-15:0/0:0); catalysed by Glycerol-3-phosphate acyltransferase

Proteins
Glycerol-3-phosphate dehydrogenase [NAD(+)], cytoplasmic (Gpd1, P13707); Glycerol-3-phosphate dehydrogenase [NAD(+)], cytoplasmic (Gpd1, Q5DTS5); 1-Acyl-sn-glycerol-3-phosphate acyltransferase epsilon (Agpat5, Q9D1E8); 1-acyl-sn-glycerol-3-phosphate acyltransferase epsilon (Agpat5, Q8CGN6); Phosphatidate cytidylyltransferase 2 (Cds2, Q99L43); Phosphatidate cytidylyltransferase 2 (Cds2, Q6NSU1); CDP-diacylglycerol--glycerol-3-phosphate 3-phosphatidyltransferase, mitochondrial (Pgs1, Q8BHF7); CDP-diacylglycerol--glycerol-3-phosphate 3-phosphatidyltransferase, mitochondrial (Pgs1, Q8R4R7); Phosphatidylglycerophosphatase and protein-tyrosine phosphatase 1 (Ptpmt1, Q66GT5); Phosphatidylglycerophosphatase and protein-tyrosine phosphatase 1 (Ptpmt1, Q9D622); Glycerol-3-phosphate acyltransferase; Cardiolipin synthase

Genes in the diagram
Gpam, Crls1

Metabolites
Anteisoheptadecanoyl-CoA; CDP-DG(i-15:0/a-17:0); Coenzyme A; Cytidine monophosphate; Cytidine triphosphate; Dihydroxyacetone phosphate; Glycerol 3-phosphate; Hydrogen Ion; Isopentadecanoyl-CoA; LysoPA(i-15:0/0:0); NAD; NADH; PG(16:0/16:0); Phosphate; Pyrophosphate; Water

Summary
Cardiolipin (CL) is an important component of the inner mitochondrial membrane where it constitutes about 20% of the total lipid composition. It is essential for the optimal function of numerous enzymes that are involved in mitochondrial energy metabolism (Wikipedia). Cardiolipin biosynthesis occurs mainly in the mitochondria, but there also exists an alternative synthesis route for CDP-diacylglycerol that takes place in the endoplasmic reticulum. This second route may supplement this pathway. All membrane-localized enzymes are coloured dark green in the image. First, dihydroxyacetone phosphate (or glycerone phosphate) from glycolysis is used by the cytosolic enzyme glycerol-3-phosphate dehydrogenase [NAD(+)] to synthesize sn-glycerol 3-phosphate. Second, the mitochondrial outer membrane enzyme glycerol-3-phosphate acyltransferase esterifies an acyl-group to the sn-1 position of sn-glycerol 3-phosphate to form 1-acyl-sn-glycerol 3-phosphate (lysophosphatidic acid or LPA). Third, the enzyme 1-acyl-sn-glycerol-3-phosphate acyltransferase converts LPA into phosphatidic acid (PA or 1,2-diacyl-sn-glycerol 3-phosphate) by esterifying an acyl-group to the sn-2 position of the glycerol backbone. PA is then transferred to the inner mitochondrial membrane to continue cardiolipin synthesis. Fourth, magnesium-dependent phosphatidate cytidylyltransferase catalyzes the conversion of PA into CDP-diacylglycerol. Fifth, CDP-diacylglycerol--glycerol-3-phosphate 3-phosphatidyltransferase synthesizes phosphatidylglycerophosphate (PGP). Sixth, phosphatidylglycerophosphatase and protein-tyrosine phosphatase dephosphorylates PGP to form phosphatidylglycerol (PG). Last, cardiolipin synthase catalyzes the synthesis of cardiolipin by transferring a phosphatidyl group from a second CDP-diacylglycerol to PG. It requires a divalent metal cation cofactor.

References
PMID 3027100, PMID 3755721, PMID 3015943, PMID 1721057, PMID 16682971, PMID 16141072